Metabolic pathways - Oceanirhabdus sp. W0125-5 (part 1 of 4)
KEGG pathway ocw01100
Organism: Oceanirhabdus sp. W0125-5 (Prokaryotes > Bacteria > Clostridia > Oceanirhabdus)
The steps and any description are KEGG's general ones. This genome's genes are matched to them by orthology.
Only part of this genome's gene assignments is listed here.
Class: Pathway map

[Fatty acid biosynthesis, elongation (module M00083, complete in this genome)]
1. Acetyl-[acyl-carrier protein] + Malonyl-[acyl-carrier protein] <=> Acetoacetyl-[acp]. Acetyl-[acyl-carrier protein] + Malonyl-[acyl-carrier protein] <=> Acetoacetyl-[acp] + CO2 + Acyl-carrier protein (R04355, EC 2.3.1.179). Catalysed by 3-oxoacyl-[acyl-carrier-protein] synthase II: fabF (OW730_02440).
2. Acetoacetyl-[acp] <=> (3R)-3-Hydroxybutanoyl-[acyl-carrier protein]. Reaction R04533.
3. (3R)-3-Hydroxybutanoyl-[acyl-carrier protein] <=> But-2-enoyl-[acyl-carrier protein]. (3R)-3-Hydroxybutanoyl-[acyl-carrier protein] <=> But-2-enoyl-[acyl-carrier protein] + H2O (R04428, EC 4.2.1.59). Catalysed by 3-hydroxyacyl-[acyl-carrier-protein] dehydratase: fabZ (OW730_02450).
4. But-2-enoyl-[acyl-carrier protein] <=> Butyryl-[acp]. Butyryl-[acp] + NAD+ <=> But-2-enoyl-[acyl-carrier protein] + NADH + H+ (R04429, EC 1.3.1.9). Catalysed by enoyl-[acyl-carrier protein] reductase II: fabK (OW730_02425).
5. Butyryl-[acp] + Malonyl-[acyl-carrier protein] <=> 3-Oxohexanoyl-[acp]. Butyryl-[acp] + Malonyl-[acyl-carrier protein] <=> 3-Oxohexanoyl-[acp] + CO2 + Acyl-carrier protein (R04952, EC 2.3.1.179). Catalysed by 3-oxoacyl-[acyl-carrier-protein] synthase II: fabF.
6. 3-Oxohexanoyl-[acp] <=> (3R)-3-Hydroxyhexanoyl-[acyl-carrier protein]. Reaction R04953.
7. (3R)-3-Hydroxyhexanoyl-[acyl-carrier protein] <=> trans-Hex-2-enoyl-[acp]. (3R)-3-Hydroxyhexanoyl-[acyl-carrier protein] <=> trans-Hex-2-enoyl-[acp] + H2O (R04954, EC 4.2.1.59). Catalysed by 3-hydroxyacyl-[acyl-carrier-protein] dehydratase: fabZ.
8. trans-Hex-2-enoyl-[acp] <=> Hexanoyl-[acp]. Hexanoyl-[acp] + NAD+ <=> trans-Hex-2-enoyl-[acp] + NADH + H+ (R04955, EC 1.3.1.9). Catalysed by enoyl-[acyl-carrier protein] reductase II: fabK.
9. Hexanoyl-[acp] + Malonyl-[acyl-carrier protein] <=> 3-Oxooctanoyl-[acp]. Hexanoyl-[acp] + Malonyl-[acyl-carrier protein] <=> 3-Oxooctanoyl-[acp] + CO2 + Acyl-carrier protein (R04957, EC 2.3.1.179). Catalysed by 3-oxoacyl-[acyl-carrier-protein] synthase II: fabF.
10. 3-Oxooctanoyl-[acp] <=> (3R)-3-Hydroxyoctanoyl-[acyl-carrier protein]. Reaction R04536.
11. (3R)-3-Hydroxyoctanoyl-[acyl-carrier protein] <=> trans-Oct-2-enoyl-[acp]. (3R)-3-Hydroxyoctanoyl-[acyl-carrier protein] <=> trans-Oct-2-enoyl-[acp] + H2O (R04537, EC 4.2.1.59). Catalysed by 3-hydroxyacyl-[acyl-carrier-protein] dehydratase: fabZ.
12. trans-Oct-2-enoyl-[acp] <=> Octanoyl-[acp]. Octanoyl-[acp] + NAD+ <=> trans-Oct-2-enoyl-[acp] + NADH + H+ (R04958, EC 1.3.1.9). Catalysed by enoyl-[acyl-carrier protein] reductase II: fabK.
13. Octanoyl-[acp] + Malonyl-[acyl-carrier protein] <=> 3-Oxodecanoyl-[acp]. Octanoyl-[acp] + Malonyl-[acyl-carrier protein] <=> 3-Oxodecanoyl-[acp] + CO2 + Acyl-carrier protein (R04960, EC 2.3.1.179). Catalysed by 3-oxoacyl-[acyl-carrier-protein] synthase II: fabF.
14. 3-Oxodecanoyl-[acp] <=> (3R)-3-Hydroxydecanoyl-[acyl-carrier protein]. Reaction R04534.
15. (3R)-3-Hydroxydecanoyl-[acyl-carrier protein] <=> trans-Dec-2-enoyl-[acp]. (3R)-3-Hydroxydecanoyl-[acyl-carrier protein] <=> trans-Dec-2-enoyl-[acp] + H2O (R04535, EC 4.2.1.59). Catalysed by 3-hydroxyacyl-[acyl-carrier-protein] dehydratase: fabZ.
16. trans-Dec-2-enoyl-[acp] <=> Decanoyl-[acp]. Decanoyl-[acp] + NAD+ <=> trans-Dec-2-enoyl-[acp] + NADH + H+ (R04961, EC 1.3.1.9). Catalysed by enoyl-[acyl-carrier protein] reductase II: fabK.
17. Decanoyl-[acp] + Malonyl-[acyl-carrier protein] <=> 3-Oxododecanoyl-[acp]. Decanoyl-[acp] + Malonyl-[acyl-carrier protein] <=> 3-Oxododecanoyl-[acp] + CO2 + Acyl-carrier protein (R04963, EC 2.3.1.179). Catalysed by 3-oxoacyl-[acyl-carrier-protein] synthase II: fabF.
18. 3-Oxododecanoyl-[acp] <=> (3R)-3-Hydroxydodecanoyl-[acyl-carrier protein]. Reaction R04964.
19. (3R)-3-Hydroxydodecanoyl-[acyl-carrier protein] <=> trans-Dodec-2-enoyl-[acp]. (3R)-3-Hydroxydodecanoyl-[acyl-carrier protein] <=> trans-Dodec-2-enoyl-[acp] + H2O (R04965, EC 4.2.1.59). Catalysed by 3-hydroxyacyl-[acyl-carrier-protein] dehydratase: fabZ.
20. trans-Dodec-2-enoyl-[acp] <=> Dodecanoyl-[acyl-carrier protein]. Dodecanoyl-[acyl-carrier protein] + NAD+ <=> trans-Dodec-2-enoyl-[acp] + NADH + H+ (R04724, EC 1.3.1.9). Catalysed by enoyl-[acyl-carrier protein] reductase II: fabK.
21. Dodecanoyl-[acyl-carrier protein] + Malonyl-[acyl-carrier protein] <=> 3-Oxotetradecanoyl-[acp]. Dodecanoyl-[acyl-carrier protein] + Malonyl-[acyl-carrier protein] <=> 3-Oxotetradecanoyl-[acp] + CO2 + Acyl-carrier protein (R04726, EC 2.3.1.179). Catalysed by 3-oxoacyl-[acyl-carrier-protein] synthase II: fabF.
22. 3-Oxotetradecanoyl-[acp] <=> (3R)-3-Hydroxytetradecanoyl-[acyl-carrier protein]. Reaction R04566.
23. (3R)-3-Hydroxytetradecanoyl-[acyl-carrier protein] <=> trans-Tetradec-2-enoyl-[acp]. (3R)-3-Hydroxytetradecanoyl-[acyl-carrier protein] <=> trans-Tetradec-2-enoyl-[acp] + H2O (R04568, EC 4.2.1.59). Catalysed by 3-hydroxyacyl-[acyl-carrier-protein] dehydratase: fabZ.
24. trans-Tetradec-2-enoyl-[acp] <=> Tetradecanoyl-[acp]. Tetradecanoyl-[acp] + NAD+ <=> trans-Tetradec-2-enoyl-[acp] + NADH + H+ (R04966, EC 1.3.1.9). Catalysed by enoyl-[acyl-carrier protein] reductase II: fabK.
25. Tetradecanoyl-[acp] + Malonyl-[acyl-carrier protein] <=> 3-Oxohexadecanoyl-[acp]. Tetradecanoyl-[acp] + Malonyl-[acyl-carrier protein] <=> 3-Oxohexadecanoyl-[acp] + CO2 + Acyl-carrier protein (R04968, EC 2.3.1.179). Catalysed by 3-oxoacyl-[acyl-carrier-protein] synthase II: fabF.
26. 3-Oxohexadecanoyl-[acp] <=> (3R)-3-Hydroxypalmitoyl-[acyl-carrier protein]. Reaction R04543.
27. (3R)-3-Hydroxypalmitoyl-[acyl-carrier protein] <=> trans-Hexadec-2-enoyl-[acp]. (3R)-3-Hydroxypalmitoyl-[acyl-carrier protein] <=> trans-Hexadec-2-enoyl-[acp] + H2O (R04544, EC 4.2.1.59). Catalysed by 3-hydroxyacyl-[acyl-carrier-protein] dehydratase: fabZ.
28. trans-Hexadec-2-enoyl-[acp] <=> Hexadecanoyl-[acp]. Hexadecanoyl-[acp] + NAD+ <=> trans-Hexadec-2-enoyl-[acp] + NADH + H+ (R04969, EC 1.3.1.9). Catalysed by enoyl-[acyl-carrier protein] reductase II: fabK.

[Glycolysis (Embden-Meyerhof pathway), glucose => pyruvate (module M00001, complete in this genome)]
1. alpha-D-Glucose <=> alpha-D-Glucose 6-phosphate. ATP + alpha-D-Glucose <=> ADP + alpha-D-Glucose 6-phosphate (R01786, EC 2.7.1.2). Catalysed by glucokinase: OW730_18385, OW730_18740.
2. alpha-D-Glucose 6-phosphate <=> D-Fructose 6-phosphate (R13199, EC 5.3.1.9). Catalysed by glucose-6-phosphate isomerase: OW730_07430.
3. D-Fructose 6-phosphate <=> D-Fructose 1,6-bisphosphate. ATP + D-Fructose 6-phosphate <=> ADP + D-Fructose 1,6-bisphosphate (R00756, EC 2.7.1.11). Catalysed by 6-phosphofructokinase 1: pfkA (OW730_11300); ATP-dependent phosphofructokinase / diphosphate-dependent phosphofructokinase: OW730_08060, OW730_20985.
4. D-Fructose 1,6-bisphosphate <=> Glycerone phosphate + D-Glyceraldehyde 3-phosphate (R01068, EC 4.1.2.13). Catalysed by fructose-bisphosphate aldolase, class II: fba (OW730_08470), fbaA (OW730_19230).
5. Glycerone phosphate <=> D-Glyceraldehyde 3-phosphate. D-Glyceraldehyde 3-phosphate <=> Glycerone phosphate (R01015, EC 5.3.1.1). Catalysed by triosephosphate isomerase (TIM): tpiA (OW730_08650).
6. D-Glyceraldehyde 3-phosphate <=> 3-Phospho-D-glyceroyl phosphate. D-Glyceraldehyde 3-phosphate + Orthophosphate + NAD+ <=> 3-Phospho-D-glyceroyl phosphate + NADH + H+ (R01061, EC 1.2.1.12, 1.2.1.59). Catalysed by glyceraldehyde 3-phosphate dehydrogenase (phosphorylating): gap (OW730_08640); glyceraldehyde-3-phosphate dehydrogenase (NAD(P)+) (phosphorylating): gap (OW730_23770). Alternatively: D-Glyceraldehyde 3-phosphate + Orthophosphate + NADP+ <=> 3-Phospho-D-glyceroyl phosphate + NADPH + H+ (R01063, EC 1.2.1.59). Catalysed by glyceraldehyde-3-phosphate dehydrogenase (NAD(P)+) (phosphorylating): gap.
7. 3-Phospho-D-glyceroyl phosphate <=> 3-Phospho-D-glycerate. ATP + 3-Phospho-D-glycerate <=> ADP + 3-Phospho-D-glyceroyl phosphate (R01512, EC 2.7.2.3). Catalysed by phosphoglycerate kinase: OW730_08645.
8. 3-Phospho-D-glycerate <=> 2-Phospho-D-glycerate. 2-Phospho-D-glycerate <=> 3-Phospho-D-glycerate (R01518, EC 5.4.2.12). Catalysed by 2,3-bisphosphoglycerate-independent phosphoglycerate mutase: gpmI (OW730_08655).
9. 2-Phospho-D-glycerate <=> Phosphoenolpyruvate. 2-Phospho-D-glycerate <=> Phosphoenolpyruvate + H2O (R00658, EC 4.2.1.11). Catalysed by enolase 1/2/3: eno (OW730_08660).
10. Phosphoenolpyruvate <=> Pyruvate. ATP + Pyruvate <=> ADP + Phosphoenolpyruvate (R00200, EC 2.7.1.40). Catalysed by pyruvate kinase: pyk (OW730_11305).

[Lysine biosynthesis, succinyl-DAP pathway, aspartate => lysine (module M00016, complete in this genome)]
1. L-Aspartate <=> 4-Phospho-L-aspartate. ATP + L-Aspartate <=> ADP + 4-Phospho-L-aspartate (R00480, EC 2.7.2.4). Catalysed by aspartate kinase: dapG (OW730_14180), OW730_14635, OW730_26205.
2. 4-Phospho-L-aspartate <=> L-Aspartate 4-semialdehyde. L-Aspartate 4-semialdehyde + Orthophosphate + NADP+ <=> 4-Phospho-L-aspartate + NADPH + H+ (R02291, EC 1.2.1.11). Catalysed by aspartate-semialdehyde dehydrogenase: asd (OW730_01280), OW730_26195.
3. L-Aspartate 4-semialdehyde <=> (2S,4S)-4-Hydroxy-2,3,4,5-tetrahydrodipicolinate. L-Aspartate 4-semialdehyde + Pyruvate <=> (2S,4S)-4-Hydroxy-2,3,4,5-tetrahydrodipicolinate + H2O (R10147, EC 4.3.3.7). Catalysed by 4-hydroxy-tetrahydrodipicolinate synthase: dapA (OW730_01285), dapA (OW730_11740).
4. (2S,4S)-4-Hydroxy-2,3,4,5-tetrahydrodipicolinate <=> 2,3,4,5-Tetrahydrodipicolinate. 2,3,4,5-Tetrahydrodipicolinate + NAD+ + H2O <=> (2S,4S)-4-Hydroxy-2,3,4,5-tetrahydrodipicolinate + NADH + H+ (R04198, EC 1.17.1.8). Catalysed by 4-hydroxy-tetrahydrodipicolinate reductase: dapB (OW730_11735), dapB (OW730_26190). Alternatively: 2,3,4,5-Tetrahydrodipicolinate + NADP+ + H2O <=> (2S,4S)-4-Hydroxy-2,3,4,5-tetrahydrodipicolinate + NADPH + H+ (R04199, EC 1.17.1.8). Catalysed by 4-hydroxy-tetrahydrodipicolinate reductase: dapB.
5. 2,3,4,5-Tetrahydrodipicolinate <=> N-Succinyl-2-L-amino-6-oxoheptanedioate. Succinyl-CoA + 2,3,4,5-Tetrahydrodipicolinate + H2O <=> CoA + N-Succinyl-2-L-amino-6-oxoheptanedioate (R04365, EC 2.3.1.117). Catalysed by 2,3,4,5-tetrahydropyridine-2,6-dicarboxylate N-succinyltransferase: dapD (OW730_11720).
6. N-Succinyl-2-L-amino-6-oxoheptanedioate <=> N-Succinyl-LL-2,6-diaminoheptanedioate. N-Succinyl-LL-2,6-diaminoheptanedioate + 2-Oxoglutarate <=> N-Succinyl-2-L-amino-6-oxoheptanedioate + L-Glutamate (R04475, EC 2.6.1.17). Catalysed by acetylornithine/N-succinyldiaminopimelate aminotransferase: OW730_18625.
7. N-Succinyl-LL-2,6-diaminoheptanedioate <=> LL-2,6-Diaminoheptanedioate. N-Succinyl-LL-2,6-diaminoheptanedioate + H2O <=> Succinate + LL-2,6-Diaminoheptanedioate (R02734, EC 3.5.1.18). Catalysed by succinyl-diaminopimelate desuccinylase: pepV (OW730_11620).
8. LL-2,6-Diaminoheptanedioate <=> meso-2,6-Diaminoheptanedioate (R02735, EC 5.1.1.7). Catalysed by diaminopimelate epimerase: dapF (OW730_13760), dapF (OW730_26200).
9. meso-2,6-Diaminoheptanedioate <=> L-Lysine. meso-2,6-Diaminoheptanedioate <=> L-Lysine + CO2 (R00451, EC 4.1.1.20). Catalysed by diaminopimelate decarboxylase: lysA (OW730_14630), lysA (OW730_26210).

[Gluconeogenesis, oxaloacetate => fructose-6P (module M00003, complete in this genome)]
1. Oxaloacetate <=> Phosphoenolpyruvate. ATP + Oxaloacetate <=> ADP + Phosphoenolpyruvate + CO2 (R00341, EC 4.1.1.49). Catalysed by phosphoenolpyruvate carboxykinase (ATP): pckA (OW730_08045).
2. Phosphoenolpyruvate <=> 2-Phospho-D-glycerate. Reaction R00658 (eno), as in step 9 of module M00001.
3. 2-Phospho-D-glycerate <=> 3-Phospho-D-glycerate. Reaction R01518 (gpmI), as in step 8 of module M00001.
4. 3-Phospho-D-glycerate <=> 3-Phospho-D-glyceroyl phosphate. Reaction R01512 (OW730_08645), as in step 7 of module M00001.
5. 3-Phospho-D-glyceroyl phosphate <=> D-Glyceraldehyde 3-phosphate. Reaction R01061 (gap), as in step 6 of module M00001. Alternatively: Reaction R01063 (gap), as in step 6 of module M00001.
6. D-Glyceraldehyde 3-phosphate <=> Glycerone phosphate. Reaction R01015 (tpiA), as in step 5 of module M00001.
7. Glycerone phosphate + D-Glyceraldehyde 3-phosphate <=> D-Fructose 1,6-bisphosphate. Reaction R01068 (fba, fbaA), as in step 4 of module M00001.
8. D-Fructose 1,6-bisphosphate <=> D-Fructose 6-phosphate. D-Fructose 1,6-bisphosphate + H2O <=> D-Fructose 6-phosphate + Orthophosphate (R00762, EC 3.1.3.11). Catalysed by fructose-1,6-bisphosphatase III: OW730_01115.

[C5 isoprenoid biosynthesis, non-mevalonate pathway (module M00096, complete in this genome)]
1. D-Glyceraldehyde 3-phosphate + Pyruvate <=> 1-Deoxy-D-xylulose 5-phosphate. Pyruvate + D-Glyceraldehyde 3-phosphate <=> 1-Deoxy-D-xylulose 5-phosphate + CO2 (R05636, EC 2.2.1.7). Catalysed by 1-deoxy-D-xylulose-5-phosphate synthase: dxs (OW730_16685).
2. 1-Deoxy-D-xylulose 5-phosphate <=> 2-C-Methyl-D-erythritol 4-phosphate. 2-C-Methyl-D-erythritol 4-phosphate + NADP+ <=> 1-Deoxy-D-xylulose 5-phosphate + NADPH + H+ (R05688, EC 1.1.1.267). Catalysed by 1-deoxy-D-xylulose-5-phosphate reductoisomerase: OW730_14095.
3. 2-C-Methyl-D-erythritol 4-phosphate <=> 4-(Cytidine 5'-diphospho)-2-C-methyl-D-erythritol. 2-C-Methyl-D-erythritol 4-phosphate + CTP <=> 4-(Cytidine 5'-diphospho)-2-C-methyl-D-erythritol + Diphosphate (R05633, EC 2.7.7.60). Catalysed by 2-C-methyl-D-erythritol 4-phosphate cytidylyltransferase: ispD (OW730_04200).
4. 4-(Cytidine 5'-diphospho)-2-C-methyl-D-erythritol <=> 2-Phospho-4-(cytidine 5'-diphospho)-2-C-methyl-D-erythritol. 4-(Cytidine 5'-diphospho)-2-C-methyl-D-erythritol + ATP <=> 2-Phospho-4-(cytidine 5'-diphospho)-2-C-methyl-D-erythritol + ADP (R05634, EC 2.7.1.148). Catalysed by 4-diphosphocytidyl-2-C-methyl-D-erythritol kinase: ispE (OW730_06735).
5. 2-Phospho-4-(cytidine 5'-diphospho)-2-C-methyl-D-erythritol <=> 2-C-Methyl-D-erythritol 2,4-cyclodiphosphate. 2-Phospho-4-(cytidine 5'-diphospho)-2-C-methyl-D-erythritol <=> 2-C-Methyl-D-erythritol 2,4-cyclodiphosphate + CMP (R05637, EC 4.6.1.12). Catalysed by 2-C-methyl-D-erythritol 2,4-cyclodiphosphate synthase: ispF (OW730_00610).
6. 2-C-Methyl-D-erythritol 2,4-cyclodiphosphate <=> 1-Hydroxy-2-methyl-2-butenyl 4-diphosphate. 2-C-Methyl-D-erythritol 2,4-cyclodiphosphate + 2 Reduced ferredoxin <=> 1-Hydroxy-2-methyl-2-butenyl 4-diphosphate + H2O + 2 Oxidized ferredoxin (R08689, EC 1.17.7.1). Catalysed by (E)-4-hydroxy-3-methylbut-2-enyl-diphosphate synthase: ispG (OW730_14105), ispG (OW730_20390). Alternatively: 1-Hydroxy-2-methyl-2-butenyl 4-diphosphate + H2O + Oxidized flavodoxin <=> 2-C-Methyl-D-erythritol 2,4-cyclodiphosphate + Reduced flavodoxin (R10859, EC 1.17.7.3). Catalysed by (E)-4-hydroxy-3-methylbut-2-enyl-diphosphate synthase: ispG.
7. 1-Hydroxy-2-methyl-2-butenyl 4-diphosphate <=> Isopentenyl diphosphate. 1-Hydroxy-2-methyl-2-butenyl 4-diphosphate + 2 Reduced ferredoxin + 2 H+ <=> Isopentenyl diphosphate + 2 Oxidized ferredoxin + H2O (R05884, EC 1.17.7.4). Catalysed by 4-hydroxy-3-methylbut-2-en-1-yl diphosphate reductase: ispH (OW730_20400).
8. Isopentenyl diphosphate <=> Dimethylallyl diphosphate (R01123, EC 5.3.3.2). Catalysed by isopentenyl-diphosphate Delta-isomerase: fni (OW730_05380).

[Menaquinone biosynthesis, chorismate (+ polyprenyl-PP) => menaquinol (module M00116, complete in this genome)]
1. Chorismate <=> Isochorismate (R01717, EC 5.4.4.2). Catalysed by menaquinone-specific isochorismate synthase: OW730_26705.
2. Isochorismate <=> 2-Succinyl-5-enolpyruvyl-6-hydroxy-3-cyclohexene-1-carboxylate. Isochorismate + 2-Oxoglutarate <=> 2-Succinyl-5-enolpyruvyl-6-hydroxy-3-cyclohexene-1-carboxylate + CO2 (R08165, EC 2.2.1.9). Catalysed by 2-succinyl-5-enolpyruvyl-6-hydroxy-3-cyclohexene-1-carboxylate synthase: menD (OW730_26700).
3. 2-Succinyl-5-enolpyruvyl-6-hydroxy-3-cyclohexene-1-carboxylate <=> (1R,6R)-6-Hydroxy-2-succinylcyclohexa-2,4-diene-1-carboxylate. 2-Succinyl-5-enolpyruvyl-6-hydroxy-3-cyclohexene-1-carboxylate <=> (1R,6R)-6-Hydroxy-2-succinylcyclohexa-2,4-diene-1-carboxylate + Pyruvate (R08166, EC 4.2.99.20). Catalysed by 2-succinyl-6-hydroxy-2,4-cyclohexadiene-1-carboxylate synthase: menH (OW730_26695).
4. (1R,6R)-6-Hydroxy-2-succinylcyclohexa-2,4-diene-1-carboxylate <=> 2-Succinylbenzoate. 2-Succinylbenzoate + H2O <=> (1R,6R)-6-Hydroxy-2-succinylcyclohexa-2,4-diene-1-carboxylate (R04031, EC 4.2.1.113). Catalysed by o-succinylbenzoate synthase: menC (OW730_26680).
5. 2-Succinylbenzoate <=> 2-Succinylbenzoyl-CoA. ATP + 2-Succinylbenzoate + CoA <=> AMP + Diphosphate + 2-Succinylbenzoyl-CoA (R04030, EC 6.2.1.26). Catalysed by o-succinylbenzoate---CoA ligase: menE (OW730_26685).
6. 2-Succinylbenzoyl-CoA <=> 1,4-Dihydroxy-2-naphthoyl-CoA. 2-Succinylbenzoyl-CoA <=> 1,4-Dihydroxy-2-naphthoyl-CoA + H2O (R07263, EC 4.1.3.36). Catalysed by naphthoate synthase: menB (OW730_26690).
7. 1,4-Dihydroxy-2-naphthoyl-CoA <=> 1,4-Dihydroxy-2-naphthoate. 1,4-Dihydroxy-2-naphthoyl-CoA + H2O <=> 1,4-Dihydroxy-2-naphthoate + CoA (R07262, EC 3.1.2.28). Catalysed by 1,4-dihydroxy-2-naphthoyl-CoA hydrolase: OW730_26675.
8. 1,4-Dihydroxy-2-naphthoate + all-trans-Polyprenyl diphosphate <=> Demethylmenaquinol. Reaction R10757.
9. Demethylmenaquinol <=> Menaquinol. Demethylmenaquinol + S-Adenosyl-L-methionine <=> Menaquinol + S-Adenosyl-L-homocysteine (R09736, EC 2.1.1.163). Catalysed by demethylmenaquinone methyltransferase / 2-methoxy-6-polyprenyl-1,4-benzoquinol methylase: OW730_26665.

[UDP-MurNAc biosynthesis, Fru-6P => UDP-MurNAc (module M00995, complete in this genome)]
1. D-Fructose 6-phosphate <=> D-Glucosamine 6-phosphate. L-Glutamine + D-Fructose 6-phosphate <=> L-Glutamate + D-Glucosamine 6-phosphate (R00768, EC 2.6.1.16). Catalysed by glutamine---fructose-6-phosphate transaminase (isomerizing): glmS (OW730_04785).
2. D-Glucosamine 6-phosphate <=> alpha-D-Glucosamine 1-phosphate. alpha-D-Glucosamine 1-phosphate <=> D-Glucosamine 6-phosphate (R02060, EC 5.4.2.10). Catalysed by phosphoglucosamine mutase: glmM (OW730_04770).
3. alpha-D-Glucosamine 1-phosphate <=> N-Acetyl-alpha-D-glucosamine 1-phosphate. Acetyl-CoA + alpha-D-Glucosamine 1-phosphate <=> CoA + N-Acetyl-alpha-D-glucosamine 1-phosphate (R05332, EC 2.3.1.157). Catalysed by bifunctional UDP-N-acetylglucosamine pyrophosphorylase / glucosamine-1-phosphate N-acetyltransferase: glmU (OW730_03865).
4. N-Acetyl-alpha-D-glucosamine 1-phosphate <=> UDP-N-acetyl-alpha-D-glucosamine. UTP + N-Acetyl-alpha-D-glucosamine 1-phosphate <=> Diphosphate + UDP-N-acetyl-alpha-D-glucosamine (R00416, EC 2.7.7.23). Catalysed by bifunctional UDP-N-acetylglucosamine pyrophosphorylase / glucosamine-1-phosphate N-acetyltransferase: glmU.
5. UDP-N-acetyl-alpha-D-glucosamine <=> UDP-N-acetyl-3-(1-carboxyvinyl)-D-glucosamine. Reaction R00660.
6. UDP-N-acetyl-3-(1-carboxyvinyl)-D-glucosamine <=> UDP-N-acetylmuramate. UDP-N-acetylmuramate + NAD+ <=> UDP-N-acetyl-3-(1-carboxyvinyl)-D-glucosamine + NADH + H+ (R03191, EC 1.3.1.98). Catalysed by UDP-N-acetylmuramate dehydrogenase: murB (OW730_11260). Alternatively: UDP-N-acetylmuramate + NADP+ <=> UDP-N-acetyl-3-(1-carboxyvinyl)-D-glucosamine + NADPH + H+ (R03192, EC 1.3.1.98). Catalysed by UDP-N-acetylmuramate dehydrogenase: murB.

[Ornithine biosynthesis, glutamate => ornithine (module M00028, complete in this genome)]
1. L-Glutamate <=> N-Acetyl-L-glutamate. Acetyl-CoA + L-Glutamate <=> CoA + N-Acetyl-L-glutamate (R00259, EC 2.3.1.1). Catalysed by glutamate N-acetyltransferase / amino-acid N-acetyltransferase: argJ (OW730_18645).
2. N-Acetyl-L-glutamate <=> N-Acetyl-L-glutamate 5-phosphate. ATP + N-Acetyl-L-glutamate <=> ADP + N-Acetyl-L-glutamate 5-phosphate (R02649, EC 2.7.2.8). Catalysed by acetylglutamate kinase: argB (OW730_18630).
3. N-Acetyl-L-glutamate 5-phosphate <=> N-Acetyl-L-glutamate 5-semialdehyde. N-Acetyl-L-glutamate 5-semialdehyde + Orthophosphate + NADP+ <=> N-Acetyl-L-glutamate 5-phosphate + NADPH + H+ (R03443, EC 1.2.1.38). Catalysed by N-acetyl-gamma-glutamyl-phosphate reductase: argC (OW730_17815), argC (OW730_18650).
4. N-Acetyl-L-glutamate 5-semialdehyde <=> N-Acetylornithine. N-Acetylornithine + 2-Oxoglutarate <=> N-Acetyl-L-glutamate 5-semialdehyde + L-Glutamate (R02283, EC 2.6.1.11). Catalysed by acetylornithine/N-succinyldiaminopimelate aminotransferase: OW730_18625.
5. N-Acetylornithine <=> L-Ornithine. N-Acetylornithine + L-Glutamate <=> L-Ornithine + N-Acetyl-L-glutamate (R02282, EC 2.3.1.35). Catalysed by glutamate N-acetyltransferase / amino-acid N-acetyltransferase: argJ.

[Histidine degradation, histidine => N-formiminoglutamate => glutamate (module M00045, complete in this genome)]
1. L-Histidine <=> Urocanate. L-Histidine <=> Urocanate + Ammonia (R01168, EC 4.3.1.3). Catalysed by histidine ammonia-lyase: hutH (OW730_12130).
2. Urocanate <=> 4-Imidazolone-5-propanoate. 4-Imidazolone-5-propanoate <=> Urocanate + H2O (R02914, EC 4.2.1.49). Catalysed by urocanate hydratase: OW730_07255.
3. 4-Imidazolone-5-propanoate <=> N-Formimino-L-glutamate. 4-Imidazolone-5-propanoate + H2O <=> N-Formimino-L-glutamate (R02288, EC 3.5.2.7). Catalysed by imidazolonepropionase: hutI (OW730_12140).
4. N-Formimino-L-glutamate <=> N-Formyl-L-glutamate. Reaction R02286.
5. N-Formyl-L-glutamate <=> L-Glutamate. Reaction R00525.
* Alternative to steps 4-5: N-Formimino-L-glutamate <=> L-Glutamate. N-Formimino-L-glutamate + H2O <=> L-Glutamate + Formamide (R02285, EC 3.5.3.8). Catalysed by formiminoglutamase: hutG (OW730_14560). Alternatively: 5-Formiminotetrahydrofolate + L-Glutamate <=> Tetrahydrofolate + N-Formimino-L-glutamate (R02287, EC 2.1.2.5). Catalysed by glutamate formiminotransferase / 5-formyltetrahydrofolate cyclo-ligase: ftcD (OW730_12135).

[Pentose phosphate pathway, non-oxidative phase, fructose-6P => ribose-5P (module M00007, complete in this genome)]
1. D-Fructose 6-phosphate + D-Glyceraldehyde 3-phosphate <=> D-Erythrose 4-phosphate + D-Xylulose 5-phosphate (R01067, EC 2.2.1.1). Catalysed by transketolase: OW730_11170.
2. D-Erythrose 4-phosphate + D-Fructose 6-phosphate <=> Sedoheptulose 7-phosphate + D-Glyceraldehyde 3-phosphate. Sedoheptulose 7-phosphate + D-Glyceraldehyde 3-phosphate <=> D-Erythrose 4-phosphate + D-Fructose 6-phosphate (R08575, EC 2.2.1.2). Catalysed by transaldolase: fsa (OW730_01060).
3. Sedoheptulose 7-phosphate + D-Glyceraldehyde 3-phosphate <=> D-Ribose 5-phosphate + D-Xylulose 5-phosphate (R01641, EC 2.2.1.1). Catalysed by transketolase: OW730_11170.
4. D-Xylulose 5-phosphate <=> D-Ribulose 5-phosphate. D-Ribulose 5-phosphate <=> D-Xylulose 5-phosphate (R01529, EC 5.1.3.1). Catalysed by ribulose-phosphate 3-epimerase: rpe (OW730_13885).
5. D-Ribulose 5-phosphate <=> D-Ribose 5-phosphate. D-Ribose 5-phosphate <=> D-Ribulose 5-phosphate (R01056, EC 5.3.1.6). Catalysed by ribose 5-phosphate isomerase A: rpiA (OW730_24975); ribose 5-phosphate isomerase B: rpiB (OW730_06855).

[Polyamine biosynthesis, arginine => agmatine => putrescine => spermidine (module M00133, complete in this genome)]
1. L-Arginine <=> Agmatine. L-Arginine <=> Agmatine + CO2 (R00566, EC 4.1.1.19). Catalysed by arginine decarboxylase: OW730_05285.
2. Agmatine <=> Putrescine. Agmatine + H2O <=> Putrescine + Urea (R01157, EC 3.5.3.11). Catalysed by agmatinase: speB (OW730_05300).
3. New starting compound: S-Adenosyl-L-methionine <=> S-Adenosylmethioninamine. S-Adenosyl-L-methionine + H+ <=> S-Adenosylmethioninamine + CO2 (R00178, EC 4.1.1.50). Catalysed by S-adenosylmethionine decarboxylase: speD (OW730_05290).
4. S-Adenosylmethioninamine + Putrescine <=> Spermidine. S-Adenosylmethioninamine + Putrescine <=> 5'-Methylthioadenosine + Spermidine (R01920, EC 2.5.1.16). Catalysed by spermidine synthase: speE (OW730_05295).

[Citrate cycle, first carbon oxidation, oxaloacetate => 2-oxoglutarate (module M00010, complete in this genome)]
1. Oxaloacetate + Acetyl-CoA <=> Citrate. Reaction R00351.
2. Citrate <=> Isocitrate. Citrate <=> cis-Aconitate + H2O (R01325, EC 4.2.1.3). Catalysed by aconitate hydratase: OW730_24990. Then: Isocitrate <=> cis-Aconitate + H2O (R01900, EC 4.2.1.3). Catalysed by aconitate hydratase: OW730_24990. Alternatively: Citrate <=> Isocitrate (R01324, EC 4.2.1.3). Catalysed by aconitate hydratase: OW730_24990.
3. Isocitrate <=> 2-Oxoglutarate. Isocitrate + NAD+ <=> 2-Oxoglutarate + CO2 + NADH + H+ (R00709, EC 1.1.1.41). Catalysed by isocitrate dehydrogenase (NAD+): OW730_24995.

[Coenzyme A biosynthesis, pantothenate => CoA (module M00120, complete in this genome)]
1. Pantothenate <=> D-4'-Phosphopantothenate. Reaction R03018.
2. D-4'-Phosphopantothenate <=> (R)-4'-Phosphopantothenoyl-L-cysteine. CTP + D-4'-Phosphopantothenate + L-Cysteine <=> CMP + Diphosphate + (R)-4'-Phosphopantothenoyl-L-cysteine (R04231, EC 6.3.2.5). Catalysed by phosphopantothenoylcysteine decarboxylase / phosphopantothenate---cysteine ligase: coaBC (OW730_13840).
3. (R)-4'-Phosphopantothenoyl-L-cysteine <=> Pantetheine 4'-phosphate. (R)-4'-Phosphopantothenoyl-L-cysteine <=> Pantetheine 4'-phosphate + CO2 (R03269, EC 4.1.1.36). Catalysed by phosphopantothenoylcysteine decarboxylase / phosphopantothenate---cysteine ligase: coaBC.
4. Pantetheine 4'-phosphate <=> Dephospho-CoA. ATP + Pantetheine 4'-phosphate <=> Diphosphate + Dephospho-CoA (R03035, EC 2.7.7.3). Catalysed by pantetheine-phosphate adenylyltransferase: coaD (OW730_13920).
5. Dephospho-CoA <=> CoA. ATP + Dephospho-CoA <=> ADP + CoA (R00130, EC 2.7.1.24). Catalysed by dephospho-CoA kinase: coaE (OW730_19640).

[Galactose degradation, Leloir pathway, galactose => alpha-D-glucose-1P (module M00632, complete in this genome)]
1. D-Galactose <=> alpha-D-Galactose (R10619, EC 5.1.3.3). Catalysed by aldose 1-epimerase: OW730_00050.
2. alpha-D-Galactose <=> alpha-D-Galactose 1-phosphate. ATP + alpha-D-Galactose <=> ADP + alpha-D-Galactose 1-phosphate (R01092, EC 2.7.1.6). Catalysed by galactokinase: OW730_00535.
3. alpha-D-Galactose 1-phosphate + UDP-glucose <=> UDP-alpha-D-galactose + D-Glucose 1-phosphate. UDP-glucose + alpha-D-Galactose 1-phosphate <=> D-Glucose 1-phosphate + UDP-alpha-D-galactose (R00955, EC 2.7.7.12). Catalysed by UDPglucose--hexose-1-phosphate uridylyltransferase: galT (OW730_00530).
4. UDP-alpha-D-galactose <=> UDP-glucose. UDP-glucose <=> UDP-alpha-D-galactose (R00291, EC 5.1.3.2). Catalysed by UDP-glucose 4-epimerase: galE (OW730_07905), galE (OW730_09575).

[Pyruvate oxidation, pyruvate => acetyl-CoA (module M00307, complete in this genome)]
1. Pyruvate + Thiamin diphosphate => 2-(alpha-Hydroxyethyl)thiamine diphosphate. Reaction R00014.
2. 2-(alpha-Hydroxyethyl)thiamine diphosphate + Enzyme N6-(lipoyl)lysine => [Dihydrolipoyllysine-residue acetyltransferase] S-acetyldihydrolipoyllysine + Thiamin diphosphate. Reaction R03270.
3. [Dihydrolipoyllysine-residue acetyltransferase] S-acetyldihydrolipoyllysine => Acetyl-CoA + Enzyme N6-(dihydrolipoyl)lysine. Reaction R02569.
* Alternative to steps 1-3: Pyruvate <=> Acetyl-CoA. Pyruvate + CoA + NAD+ <=> Acetyl-CoA + CO2 + NADH + H+ (R00209, EC 1.2.1.104). Catalysed by dihydrolipoyl dehydrogenase: lpdA (OW730_22385). Alternatively: 2 Reduced ferredoxin + Acetyl-CoA + CO2 + 2 H+ <=> 2 Oxidized ferredoxin + Pyruvate + CoA (R01196, EC 1.2.7.1, 1.2.7.11). Catalysed by pyruvate ferredoxin oxidoreductase alpha subunit: OW730_13290; pyruvate ferredoxin oxidoreductase beta subunit: OW730_13295; pyruvate ferredoxin oxidoreductase delta subunit: OW730_13285; pyruvate ferredoxin oxidoreductase gamma subunit: OW730_13280; 2-oxoglutarate/2-oxoacid ferredoxin oxidoreductase subunit alpha: OW730_04660; 2-oxoglutarate/2-oxoacid ferredoxin oxidoreductase subunit beta: OW730_04665; pyruvate-ferredoxin/flavodoxin oxidoreductase: nifJ (OW730_17565). Alternatively: Pyruvate + CoA + Oxidized flavodoxin <=> Acetyl-CoA + CO2 + Reduced flavodoxin (R10866, EC 1.2.8.1). Catalysed by pyruvate-ferredoxin/flavodoxin oxidoreductase: nifJ.
4. Enzyme N6-(dihydrolipoyl)lysine <=> Enzyme N6-(lipoyl)lysine. Enzyme N6-(dihydrolipoyl)lysine + NAD+ <=> Enzyme N6-(lipoyl)lysine + NADH + H+ (R07618, EC 1.8.1.4). Catalysed by dihydrolipoyl dehydrogenase: lpdA.

[Glycogen biosynthesis, glucose-1P => glycogen/starch (module M00854, complete in this genome)]
1. D-Glucose 1-phosphate <=> UDP-glucose. UTP + D-Glucose 1-phosphate <=> Diphosphate + UDP-glucose (R00289, EC 2.7.7.9). Catalysed by UTP--glucose-1-phosphate uridylyltransferase: galU (OW730_12000).
2. UDP-glucose <=> Amylose. Reaction R00292.
3. From the substrate of step 1: D-Glucose 1-phosphate <=> ADP-glucose. ATP + D-Glucose 1-phosphate <=> Diphosphate + ADP-glucose (R00948, EC 2.7.7.27). Catalysed by glucose-1-phosphate adenylyltransferase: glgD (OW730_26170), OW730_26175.
4. ADP-glucose <=> Amylose. ADP-glucose + Amylose <=> ADP + Amylose (R02421, EC 2.4.1.21). Catalysed by starch synthase: glgA (OW730_26165).
5. Amylose <=> Starch (R02110, EC 2.4.1.18). Catalysed by 1,4-alpha-glucan branching enzyme: glgB (OW730_26180).

[C10-C20 isoprenoid biosynthesis, bacteria (module M00364, complete in this genome)]
1. Dimethylallyl diphosphate + Isopentenyl diphosphate <=> Geranyl diphosphate. Dimethylallyl diphosphate + Isopentenyl diphosphate <=> Diphosphate + Geranyl diphosphate (R01658, EC 2.5.1.1). Catalysed by geranylgeranyl diphosphate synthase, type II: OW730_16695.
2. Geranyl diphosphate + Isopentenyl diphosphate <=> trans,trans-Farnesyl diphosphate. Geranyl diphosphate + Isopentenyl diphosphate <=> Diphosphate + trans,trans-Farnesyl diphosphate (R02003, EC 2.5.1.10). Catalysed by geranylgeranyl diphosphate synthase, type II: OW730_16695.
3. trans,trans-Farnesyl diphosphate + Isopentenyl diphosphate <=> Geranylgeranyl diphosphate. trans,trans-Farnesyl diphosphate + Isopentenyl diphosphate <=> Diphosphate + Geranylgeranyl diphosphate (R02061, EC 2.5.1.29). Catalysed by geranylgeranyl diphosphate synthase, type II: OW730_16695.

[Pantothenate biosynthesis, valine/L-aspartate => pantothenate (module M00119, complete in this genome)]
1. L-Valine <=> 3-Methyl-2-oxobutanoic acid. Reaction R01214.
2. 3-Methyl-2-oxobutanoic acid <=> 2-Dehydropantoate. 5,10-Methylenetetrahydrofolate + 3-Methyl-2-oxobutanoic acid + H2O <=> Tetrahydrofolate + 2-Dehydropantoate (R01226, EC 2.1.2.11). Catalysed by 3-methyl-2-oxobutanoate hydroxymethyltransferase: panB (OW730_08120).
3. 2-Dehydropantoate <=> (R)-Pantoate. Reaction R02472.
4. New starting compound: L-Aspartate <=> beta-Alanine. L-Aspartate <=> beta-Alanine + CO2 (R00489, EC 4.1.1.15). Catalysed by glutamate decarboxylase: OW730_26830.
5. (R)-Pantoate + beta-Alanine <=> Pantothenate. ATP + (R)-Pantoate + beta-Alanine <=> AMP + Diphosphate + Pantothenate (R02473, EC 6.3.2.1). Catalysed by pantoate--beta-alanine ligase: panC (OW730_08115).

[Proline biosynthesis, glutamate => proline (module M00015, complete in this genome)]
1. L-Glutamate <=> L-Glutamyl 5-phosphate. ATP + L-Glutamate <=> ADP + L-Glutamyl 5-phosphate (R00239, EC 2.7.2.11). Catalysed by glutamate 5-kinase: proB (OW730_18180).
2. L-Glutamyl 5-phosphate <=> L-Glutamate 5-semialdehyde. L-Glutamate 5-semialdehyde + Orthophosphate + NADP+ <=> L-Glutamyl 5-phosphate + NADPH + H+ (R03313, EC 1.2.1.41). Catalysed by glutamate-5-semialdehyde dehydrogenase: OW730_18185.
3. L-Glutamate 5-semialdehyde <=> (S)-1-Pyrroline-5-carboxylate. L-Glutamate 5-semialdehyde <=> (S)-1-Pyrroline-5-carboxylate + H2O (R03314). Non-enzymatic.
